# Butanoate metabolism - Brucella suis bv. 2 Bs143CITA
KEGG pathway bsui00650
Organism: Brucella suis bv. 2 Bs143CITA (Prokaryotes > Bacteria > Alphaproteobacteria > Brucella)
Derived from the reference map by orthology, which does not show that the pathway is active here.
Class: Metabolism > Carbohydrate metabolism

[GABA (gamma-Aminobutyrate) shunt (module M00027, complete in this genome)]
Step 1: L-Glutamate => 4-Aminobutanoate. L-Glutamate <=> 4-Aminobutanoate + CO2 (R00261, EC 4.1.1.15). Catalysed by glutamate decarboxylase: BSSP1_II0297.
Step 2: 4-Aminobutanoate <=> Succinate semialdehyde. 4-Aminobutanoate + Pyruvate <=> Succinate semialdehyde + L-Alanine (R10178, EC 2.6.1.96). Catalysed by 4-aminobutyrate---pyruvate transaminase: BSSP1_I0189.
Step 3: Succinate semialdehyde => Succinate. Succinate semialdehyde + NAD+ + H2O <=> Succinate + NADH + H+ (R00713, EC 1.2.1.16). Catalysed by succinate-semialdehyde dehydrogenase / glutarate-semialdehyde dehydrogenase: BSSP1_II0353, BSSP1_II1031, BSSP1_II1084. Alternatively: Succinate semialdehyde + NADP+ + H2O <=> Succinate + NADPH + H+ (R00714, EC 1.2.1.16, 1.2.1.79). Catalysed by succinate-semialdehyde dehydrogenase / glutarate-semialdehyde dehydrogenase: BSSP1_II0353, BSSP1_II1031, BSSP1_II1084.

[Ketone body biosynthesis, acetyl-CoA => acetoacetate/3-hydroxybutyrate/acetone (module M00088, partly present)]
Step 1: Acetyl-CoA <=> Acetoacetyl-CoA. 2 Acetyl-CoA <=> CoA + Acetoacetyl-CoA (R00238, EC 2.3.1.9). Catalysed by acetyl-CoA C-acetyltransferase: phbA-2 (BSSP1_II0407), BSSP1_II0735, phbA-1 (BSSP1_II1212).
Step 2: Acetoacetyl-CoA + Acetyl-CoA => (S)-3-Hydroxy-3-methylglutaryl-CoA. Reaction R01978. No gene is listed for this step.
Step 3: (S)-3-Hydroxy-3-methylglutaryl-CoA => Acetoacetate + Acetyl-CoA. (S)-3-Hydroxy-3-methylglutaryl-CoA <=> Acetyl-CoA + Acetoacetate (R01360, EC 4.1.3.4). Catalysed by hydroxymethylglutaryl-CoA lyase: BSSP1_I0009.
Step 4: Acetoacetate <=> (R)-3-Hydroxybutanoate. (R)-3-Hydroxybutanoate + NAD+ <=> Acetoacetate + NADH + H+ (R01361, EC 1.1.1.30). Catalysed by 3-hydroxybutyrate dehydrogenase: BSSP1_II1219.
Step 5: From the product of step 3: Acetoacetate => Acetone. Reaction R01366. No gene is listed for this step.

[Further reactions]
Acetoacetate => Acetoacetyl-CoA. ATP + Acetoacetate + CoA <=> AMP + Diphosphate + Acetoacetyl-CoA (R01357, EC 6.2.1.16). Catalysed by acetoacetyl-CoA synthetase: BSSP1_I0014, BSSP1_I0015.
Succinate <=> Fumarate. Quinone + Succinate <=> Hydroquinone + Fumarate (R02164, EC 1.3.5.1). Catalysed by succinate dehydrogenase flavoprotein subunit: sdhA (BSSP1_I1703); succinate dehydrogenase iron-sulfur subunit: BSSP1_I1702; succinate dehydrogenase cytochrome b subunit: BSSP1_I1705; succinate dehydrogenase membrane anchor subunit: sdhD (BSSP1_I1704).
Pyruvate => (S)-2-Acetolactate. (S)-2-Acetolactate + CO2 <=> 2 Pyruvate (R00226, EC 2.2.1.6). Catalysed by acetolactate synthase I/II/III large subunit: ilvB (BSSP1_I1406), BSSP1_II0894; acetolactate synthase I/III small subunit: BSSP1_I1405.
Butanoyl-CoA => Crotonoyl-CoA. Butanoyl-CoA + FAD <=> FADH2 + Crotonoyl-CoA (R01175, EC 1.3.8.1). Catalysed by butyryl-CoA dehydrogenase: BSSP1_II0406.
Crotonoyl-CoA <=> (S)-3-Hydroxybutanoyl-CoA. (S)-3-Hydroxybutanoyl-CoA <=> Crotonoyl-CoA + H2O (R03026, EC 4.2.1.150, 4.2.1.17). Catalysed by enoyl-CoA hydratase: BSSP1_I1984, BSSP1_II0183, BSSP1_II1043; short-chain-enoyl-CoA hydratase: BSSP1_I1846; 3-hydroxyacyl-CoA dehydrogenase / enoyl-CoA hydratase / 3-hydroxybutyryl-CoA epimerase: BSSP1_II0734.
(S)-3-Hydroxybutanoyl-CoA <=> Acetoacetyl-CoA. (S)-3-Hydroxybutanoyl-CoA + NAD+ <=> Acetoacetyl-CoA + NADH + H+ (R01975, EC 1.1.1.35). Catalysed by 3-hydroxyacyl-CoA dehydrogenase / enoyl-CoA hydratase / 3-hydroxybutyryl-CoA epimerase: BSSP1_II0734.
(S)-3-Hydroxybutanoyl-CoA <=> Acetoacetyl-CoA. (S)-3-Hydroxybutanoyl-CoA + NADP+ <=> Acetoacetyl-CoA + NADPH + H+ (R01976, EC 1.1.1.157). Catalysed by 3-hydroxybutyryl-CoA dehydrogenase: hbd (BSSP1_I1770), BSSP1_II0184, BSSP1_II1042.
(S)-3-Hydroxybutanoyl-CoA <=> (R)-3-Hydroxybutanoyl-CoA (R03276, EC 5.1.2.3). Catalysed by 3-hydroxyacyl-CoA dehydrogenase / enoyl-CoA hydratase / 3-hydroxybutyryl-CoA epimerase: BSSP1_II0734.
Succinyl-CoA <=> Succinate. Succinyl-CoA + Acetate <=> Acetyl-CoA + Succinate (R10343, EC 2.8.3.18). Catalysed by succinyl-CoA:acetate CoA-transferase: BSSP1_I0643.

[Modules complete in this genome]
GABA (gamma-Aminobutyrate) shunt (M00027)
